One subsystem of gh2_transposed_filled_constrained (YahyaFarooqi/AntiGEM), a genome-scale metabolic model of Bacillus subtilis subsp. subtilis str. 168: 9 reactions and 13 genes.
The model file names no subsystems; reactions are grouped by the subsystem or pathway that their identifiers have in BiGG, VMH, KEGG or MetaCyc, so a group may be only a fragment of its pathway.

reaction | equation | compartment | EC | gene rule | PMID
Enolase | D-Glycerate 2-phosphate ⇌ H2O + Phosphoenolpyruvate | cytosol | 4.2.1.11 | eno | -
Glucose-6-phosphate isomerase | D-Glucose 6-phosphate ⇌ D-Fructose 6-phosphate | cytosol | 5.3.1.9 | pgi | -
Phosphofructokinase | ATP + D-Fructose 6-phosphate → ADP + D-Fructose 1,6-bisphosphate + H+ | cytosol | 2.7.1.11 | pfkA | -
Fructose-bisphosphate aldolase | D-Fructose 1,6-bisphosphate ⇌ Dihydroxyacetone phosphate + Glyceraldehyde 3-phosphate | cytosol | 4.1.2.13 | iolJ or fbaA | -
Triose-phosphate isomerase | Dihydroxyacetone phosphate ⇌ Glyceraldehyde 3-phosphate | cytosol | 5.3.1.1 | tpiA | -
Glyceraldehyde-3-phosphate dehydrogenase | Glyceraldehyde 3-phosphate + NAD+ + Phosphate → 3-Phospho-D-glyceroyl phosphate + H+ + NADH | cytosol | 1.2.1.12, 1.2.1.59 | gapA | -
Phosphoglycerate kinase | 3-Phospho-D-glycerate + ATP ⇌ 3-Phospho-D-glyceroyl phosphate + ADP | cytosol | 2.7.2.3 | pgk | -
Pyruvate dehydrogenase | CoA + NAD+ + Pyruvate → Acetyl-CoA + CO2 + NADH | cytosol | 1.8.1.4, 1.2.1.51, 1.2.4.1, 2.3.1.12 | pdhA and pdhB and pdhC and pdhD | -
Phosphoglycerate mutase | D-Glycerate 2-phosphate ⇌ 3-Phospho-D-glycerate | cytosol | 5.4.2.1, 5.4.2.11, 5.4.2.12 | pgm | -

Genes: iolJ, fbaA, gapA, eno, pgi, tpiA, pdhA, pdhB, pdhC, pdhD, pfkA, pgk, pgm

Subsystem: Glycolysis / Gluconeogenesis